One subsystem of GCA_000024945.1 (dienerlab/2026_strain_course), a genome-scale metabolic model of an organism or community that the file does not name: 4 reactions and 1 gene.

- NAD + 1,2-Ethanediol <=> H+ + NADH + Glycolaldehyde in the cytosol. 1,2-Ethanediol:NAD+ oxidoreductase (EC 1.1.1.77), encoded by CP001820_1_1774.
- NAD + 1,2-Propanediol <=> H+ + NADH + L-Lactaldehyde in the cytosol. Propane-1,2-diol:NAD+ oxidoreductase (EC 1.1.1.77), encoded by CP001820_1_1774.
- NAD + (2S)-propane-1,2-diol <=> H+ + NADH + L-Lactaldehyde in the cytosol. (S)-Propane-1,2-diol:NAD+ oxidoreductase (EC 1.1.1.77), encoded by CP001820_1_1774.
- NAD + (R)-1,2-Propanediol <=> H+ + NADH + D-Lactaldehyde in the cytosol. (R)-Propane-1,2-diol:NAD+ oxidoreductase (EC 1.1.1.77), encoded by CP001820_1_1774.

Subsystem: FUCDEGRA-NP